iCZ843_M_2 (abzuniga22/gem3): Selenoamino acid metabolism
Organism: an organism or community that the file does not name
18 reactions and 18 genes.
The model file names no subsystems; reactions are grouped by the subsystem or pathway that their identifiers have in BiGG, VMH, KEGG or MetaCyc, so a group may be only a fragment of its pathway.

1. O3-Acetyl-L-serine acetate-lyase (adding hydrogen sulfide), chloroplast (ACSERLh), EC 2.5.1.47
   O-Acetyl-L-serine + Selenide <-> Acetate + 2 H+ + Selenocysteine  (chloroplast)
   Genes: (augustus_masked_Scaffold_13-abinit-gene-0.17) or (maker_Scaffold_1404-augustus-gene-0.24) or (maker_Scaffold_338-augustus-gene-0.67) or (maker_Scaffold_86-augustus-gene-0.117)

2. O-Acetylhomoserine succinate-lyase (adding cysteine), chloroplast (ACHMSSELCYSLh), EC 2.5.1.48
   O-Acetyl-L-homoserine + Selenocysteine -> Acetate + Selenocystathionine  (chloroplast)
   Genes: maker_Scaffold_1860-snap-gene-0.39

3. Selenocystathionine L-homocysteine-lyase (deaminating), chloroplast (SELCYSTLh), EC 4.4.1.8
   H2O + Selenocystathionine -> H+ + Ammonium + Pyruvate + Selenohomocysteine  (chloroplast)
   Genes: maker_Scaffold_875-augustus-gene-0.232

4. O-Phosphorylhomoserine succinate-lyase (adding cysteine), chloroplast (PHOMSELCYSLh), EC 2.5.1
   H+ + O-Phospho-L-homoserine + Selenocysteine -> Phosphate + Selenocystathionine  (chloroplast)
   Genes: maker_Scaffold_1860-snap-gene-0.39

5. O-Succinyl-L-homoserine succinate-lyase (adding cysteine), chloroplast (SUCHMSSELCYSLh), EC 2.5.1.48
   Selenocysteine + O-Succinyl-L-homoserine -> Selenocystathionine + Succinate  (chloroplast)
   Genes: maker_Scaffold_1860-snap-gene-0.39

6. Se-Adenosylselenohomocysteine hydrolase (SEAHCYSHYD), EC 3.3.1.1
   H2O + Se-Adenosylselenohomocysteine <-> Adenosine + H+ + Selenohomocysteine  (cytoplasm)
   Genes: maker_Scaffold_1239-augustus-gene-0.42

7. Selenite:ferredoxin oxidoreductase, cytosol (SELTORc), EC 1.8.7.1
   6 Reduced ferredoxin + 6 H+ + Selenite -> 6 Oxidized ferredoxin + 3 H2O + Selenide  (cytoplasm)
   Genes: (maker_Scaffold_261-augustus-gene-0.39 and augustus_masked_Scaffold_10-abinit-gene-0.1) or (maker_Scaffold_261-augustus-gene-0.39 and maker_Scaffold_1065-augustus-gene-0.34)

8. O3-Acetyl-L-serine acetate-lyase (adding hydrogen sulfide), cytosol (ACSERL), EC 2.5.1.47
   O-Acetyl-L-serine + Selenide <-> Acetate + 2 H+ + Selenocysteine  (cytoplasm)
   Genes: (maker_Scaffold_732-augustus-gene-0.46) or (augustus_masked_Scaffold_13-abinit-gene-0.17) or (maker_Scaffold_1404-augustus-gene-0.24) or (maker_Scaffold_338-augustus-gene-0.67) or (maker_Scaffold_86-augustus-gene-0.117)

9. O-Acetylhomoserine succinate-lyase (adding cysteine), cytosol (ACHMSSELCYSL), EC 2.5.1.48
   O-Acetyl-L-homoserine + Selenocysteine -> Acetate + Selenocystathionine  (cytoplasm)
   Genes: maker_Scaffold_1860-snap-gene-0.39

10. Selenocystathionine L-homocysteine-lyase (deaminating), cytosol (SELCYSTL), EC 4.4.1.8
   H2O + Selenocystathionine -> H+ + Ammonium + Pyruvate + Selenohomocysteine  (cytoplasm)
   Genes: maker_Scaffold_875-augustus-gene-0.232

11. O-Phosphorylhomoserine succinate-lyase (adding cysteine), cytosol (PHOMSELCYSL), EC 2.5.1
   H+ + O-Phospho-L-homoserine + Selenocysteine -> Phosphate + Selenocystathionine  (cytoplasm)
   Genes: maker_Scaffold_1860-snap-gene-0.39

12. Selenocysteine reductase (SELCYSLY2)
   H+ + Pyridoxine phosphate + Selenocysteine -> L-Alanine + Pyridoxal phosphate + Selenide  (cytoplasm)
   Genes: maker_Scaffold_116-augustus-gene-0.86

13. O-Succinyl-L-homoserine succinate-lyase (adding cysteine), cytosol (SUCHMSSELCYSL), EC 2.5.1.48
   Selenocysteine + O-Succinyl-L-homoserine -> Selenocystathionine + Succinate  (cytoplasm)
   Genes: maker_Scaffold_1860-snap-gene-0.39

14. Selenite:ferredoxin oxidoreductase, mitochondria (SELTORm), EC 1.8.7.1
   6 Reduced ferredoxin + 6 H+ + Selenite -> 6 Oxidized ferredoxin + 3 H2O + Selenide  (mitochondrion)
   Genes: maker_Scaffold_261-augustus-gene-0.39 and augustus_masked_Scaffold_47-abinit-gene-0.6

15. O3-Acetyl-L-serine acetate-lyase (adding hydrogen sulfide), mitochondria (ACSERLm), EC 2.5.1.47
   O-Acetyl-L-serine + Selenide <-> Acetate + 2 H+ + Selenocysteine  (mitochondrion)
   Genes: (augustus_masked_Scaffold_13-abinit-gene-0.17) or (maker_Scaffold_1404-augustus-gene-0.24) or (maker_Scaffold_338-augustus-gene-0.67) or (maker_Scaffold_86-augustus-gene-0.117)

16. selenide, water dikinase (SLDK), EC 2.7.9.3
   ATP + H2O + Selenide -> AMP + 2 H+ + Phosphate + Selenophosphate  (mitochondrion)
   Genes: (snap_masked_Scaffold_1272-abinit-gene-0.3) or (maker_Scaffold_1272-snap-gene-0.4)

17. Selenocysteine synthase (SLCS), EC 2.9.1.1
   Selenophosphate + L-Seryl-tRNA(Sec) -> Phosphate + L-Selenocysteinyl-tRNA(Sec)  (mitochondrion)
   Genes: maker_Scaffold_393-snap-gene-0.68

18. selenocysteine---tRNA ligase (SECYSTL), EC 6.1.1.11
   ATP + L-Serine + tRNA(Sec) -> AMP + H+ + Diphosphate + L-Seryl-tRNA(Sec)  (mitochondrion)
   Genes: (maker_Scaffold_792-snap-gene-0.34) or (maker_Scaffold_238-augustus-gene-0.41)